Metabolic pathways - Novosphingobium capsulatum (part 5 of 5)
KEGG pathway ncp01100
Organism: Novosphingobium capsulatum (Prokaryotes > Bacteria > Alphaproteobacteria > Novosphingobium)
Genes are placed on KEGG's reference pathway by orthology. The organism may not use every step.
Only part of this genome's gene assignments is listed here.

Further reactions
- Menaquinone <=> Menaquinol. Menaquinone + H+ + NADH <=> Menaquinol + NAD+ (R02964, EC 1.6.5.2). Catalysed by NAD(P)H dehydrogenase (quinone): wrbA (U0041_16650).
- 3,4-Dihydroxybenzoate <=> 4-Carboxy-2-hydroxymuconate semialdehyde. 3,4-Dihydroxybenzoate + Oxygen <=> 4-Carboxy-2-hydroxymuconate semialdehyde (R01632, EC 1.13.11.8). Catalysed by protocatechuate 4,5-dioxygenase, alpha chain: U0041_07860; protocatechuate 4,5-dioxygenase, beta chain: U0041_07865.
- 4-Hydroxybenzoate <=> 3,4-Dihydroxybenzoate. 4-Hydroxybenzoate + Oxygen + NADPH + H+ <=> 3,4-Dihydroxybenzoate + NADP+ + H2O (R01298, EC 1.14.13.2). Catalysed by p-hydroxybenzoate 3-monooxygenase: pobA (U0041_14835).
- Links Ubiquinol and Ubiquinone. 2 Ubiquinol + Oxygen + 4 H+ <=> 2 Ubiquinone + 2 H2O + 4 H+ (R11325, EC 7.1.1.7). Catalysed by cytochrome bd ubiquinol oxidase subunit I: U0041_18840; cytochrome bd ubiquinol oxidase subunit II: cydB (U0041_18835), cydB (U0041_19375).
- Links Ubiquinol and Ubiquinone. 2 Ubiquinol + Oxygen + 8 H+ <=> 2 Ubiquinone + 2 H2O + 8 H+ (R11335, EC 7.1.1.3). Catalysed by cytochrome o ubiquinol oxidase subunit II: cyoA (U0041_11925); cytochrome o ubiquinol oxidase subunit I: cyoB (U0041_11930).
- UDP-N-acetylmuramoyl-L-alanyl-gamma-D-glutamyl-meso-2,6-diaminopimelate <=> UDP-N-acetylmuramoyl-L-alanyl-D-glutamyl-6-carboxy-L-lysyl-D-alanyl-D-alanine. ATP + UDP-N-acetylmuramoyl-L-alanyl-gamma-D-glutamyl-meso-2,6-diaminopimelate + D-Alanyl-D-alanine <=> ADP + Orthophosphate + UDP-N-acetylmuramoyl-L-alanyl-D-glutamyl-6-carboxy-L-lysyl-D-alanyl-D-alanine (R04617, EC 6.3.2.10). Catalysed by UDP-N-acetylmuramoyl-tripeptide--D-alanyl-D-alanine ligase: murF (U0041_07510).
- UDP-N-acetylmuramoyl-L-alanyl-D-glutamyl-6-carboxy-L-lysyl-D-alanyl-D-alanine <=> Undecaprenyl-diphospho-N-acetylmuramoyl-L-alanyl-D-glutamyl-meso-2,6-diaminopimeloyl-D-alanyl-D-alanine. UDP-N-acetylmuramoyl-L-alanyl-D-glutamyl-6-carboxy-L-lysyl-D-alanyl-D-alanine + di-trans,poly-cis-Undecaprenyl phosphate <=> UMP + Undecaprenyl-diphospho-N-acetylmuramoyl-L-alanyl-D-glutamyl-meso-2,6-diaminopimeloyl-D-alanyl-D-alanine (R05630, EC 2.7.8.13). Catalysed by phospho-N-acetylmuramoyl-pentapeptide-transferase: mraY (U0041_07515).
- Undecaprenyl-diphospho-N-acetylmuramoyl-L-alanyl-D-glutamyl-meso-2,6-diaminopimeloyl-D-alanyl-D-alanine <=> Undecaprenyl-diphospho-N-acetylmuramoyl-(N-acetylglucosamine)-L-alanyl-D-glutamyl-meso-2,6-diaminopimeloyl-D-alanyl-D-alanine. Undecaprenyl-diphospho-N-acetylmuramoyl-L-alanyl-D-glutamyl-meso-2,6-diaminopimeloyl-D-alanyl-D-alanine + UDP-N-acetyl-alpha-D-glucosamine <=> Undecaprenyl-diphospho-N-acetylmuramoyl-(N-acetylglucosamine)-L-alanyl-D-glutamyl-meso-2,6-diaminopimeloyl-D-alanyl-D-alanine + UDP (R05032, EC 2.4.1.227). Catalysed by UDP-N-acetylglucosamine--N-acetylmuramyl-(pentapeptide) pyrophosphoryl-undecaprenol N-acetylglucosamine transferase: murG (U0041_07530).
- UDP-glucose <=> D-Glucose 1-phosphate. UDP-glucose + H2O <=> UMP + D-Glucose 1-phosphate (R00287, EC 3.6.1.9). Catalysed by nucleoside triphosphate diphosphatase: mazG.
- Sucrose <=> D-Glucose + D-Fructose. Sucrose + H2O <=> D-Fructose + D-Glucose (R00801, EC 3.2.1.20). Catalysed by alpha-glucosidase: U0041_06210, U0041_07750, U0041_11185.
- alpha,alpha-Trehalose <=> D-Glucose. alpha,alpha-Trehalose + H2O <=> 2 D-Glucose (R00010, EC 3.2.1.28). Catalysed by alpha,alpha-trehalase: treA (U0041_19725).
- alpha,alpha'-Trehalose 6-phosphate <=> alpha,alpha-Trehalose. alpha,alpha'-Trehalose 6-phosphate + H2O <=> alpha,alpha-Trehalose + Orthophosphate (R02778, EC 3.1.3.12). Catalysed by trehalose 6-phosphate phosphatase: otsB (U0041_01100).
- Cellobiose <=> D-Glucose. Cellobiose + H2O <=> 2 D-Glucose (R00306, EC 3.2.1.21). Catalysed by beta-glucosidase: U0041_11245; beta-glucosidase: U0041_04420.
- Cellulose <=> Cellodextrin. Cellulose + H2O <=> Cellulose + Cellodextrin (R11307, EC 3.2.1.4). Catalysed by endoglucanase: U0041_04900.
- Cellodextrin <=> Cellobiose. Cellodextrin + (n-2) H2O <=> (n-2) D-Glucose + Cellobiose (R02887, EC 3.2.1.21). Catalysed by beta-glucosidase: U0041_11245; beta-glucosidase: U0041_04420.
- Cellodextrin <=> Cellobiose (R11308, EC 3.2.1.4). Catalysed by endoglucanase: U0041_04900.
- beta-D-Glucoside <=> D-Glucose. beta-D-Glucoside + H2O <=> D-Glucose + ROH (R03527, EC 3.2.1.21). Catalysed by beta-glucosidase: U0041_11245; beta-glucosidase: U0041_04420.
- D-Glucuronolactone <=> D-Glucarate. D-Glucuronolactone + NAD+ + 2 H2O <=> D-Glucarate + NADH + H+ (R02957, EC 1.2.1.3). Catalysed by aldehyde dehydrogenase (NAD+): U0041_07395.
- Indole-3-acetaldehyde <=> Indole-3-acetate. Indole-3-acetaldehyde + NAD+ + H2O <=> Indole-3-acetate + NADH + H+ (R02678, EC 1.2.1.3). Catalysed by aldehyde dehydrogenase (NAD+): U0041_07395.
- 3-Oxoadipate <=> 2-Maleylacetate. 3-Oxoadipate + NAD+ <=> 2-Maleylacetate + NADH + H+ (R02988, EC 1.3.1.32). Catalysed by maleylacetate reductase: U0041_15815.
- 3-Oxoadipate <=> 2-Maleylacetate. 3-Oxoadipate + NADP+ <=> 2-Maleylacetate + NADPH + H+ (R02989, EC 1.3.1.32). Catalysed by maleylacetate reductase: U0041_15815.
- 3-Hydroxyanthranilate <=> Cinnavalininate. 2 3-Hydroxyanthranilate + 4 Oxygen <=> Cinnavalininate + 2 Superoxide + 2 Hydrogen peroxide + 2 H+ (R02670, EC 1.11.1.21, 1.11.1.6). Catalysed by catalase: U0041_09640; catalase-peroxidase: katG.
- Nicotinate D-ribonucleotide <=> Nicotinate. Nicotinate D-ribonucleotide + Diphosphate + ADP + Orthophosphate <=> Nicotinate + 5-Phospho-alpha-D-ribose 1-diphosphate + ATP + H2O + H+ (R01724, EC 6.3.4.21). Catalysed by nicotinate phosphoribosyltransferase: pncB (U0041_09675).
- Nicotinate D-ribonucleotide <=> Deamino-NAD+. Deamino-NAD+ + H2O <=> AMP + Nicotinate D-ribonucleotide (R03004, EC 3.6.1.22, 3.6.1.9). Catalysed by NAD+ diphosphatase: nudC (U0041_16785); nucleoside triphosphate diphosphatase: mazG.
- dGDP <=> dGTP. dGTP + Pyruvate <=> dGDP + Phosphoenolpyruvate (R01858, EC 2.7.1.40). Catalysed by pyruvate kinase: pyk.
- dGDP <=> dGMP. ATP + dGMP <=> ADP + dGDP (R02090, EC 2.7.4.8). Catalysed by guanylate kinase: gmk.
- L-Alanine <=> Pyruvate. L-Alanine + NAD+ + H2O <=> Pyruvate + Ammonia + NADH + H+ (R00396, EC 1.4.1.1). Catalysed by alanine dehydrogenase: ald (U0041_18015).
- Formate <=> CO2. Formate + NAD+ <=> H+ + CO2 + NADH (R00519, EC 1.17.1.9). Catalysed by formate dehydrogenase major subunit: fdhF (U0041_00435).
- Indole <=> L-Tryptophan. L-Serine + Indole <=> L-Tryptophan + H2O (R00674, EC 4.2.1.20). Catalysed by tryptophan synthase alpha chain: trpA.
- D-Glucono-1,5-lactone <=> beta-D-Glucose. beta-D-Glucose + NAD+ <=> D-Glucono-1,5-lactone + NADH + H+ (R01520, EC 1.1.1.47). Catalysed by glucose 1-dehydrogenase: U0041_20555.
- D-Glucono-1,5-lactone <=> beta-D-Glucose. beta-D-Glucose + NADP+ <=> D-Glucono-1,5-lactone + NADPH + H+ (R01521, EC 1.1.1.47). Catalysed by glucose 1-dehydrogenase: U0041_20555.
- 2-Dehydro-3-deoxy-D-gluconate <=> (4S)-4,6-Dihydroxy-2,5-dioxohexanoate. 2-Dehydro-3-deoxy-D-gluconate + NAD+ <=> (4S)-4,6-Dihydroxy-2,5-dioxohexanoate + NADH + H+ (R01542, EC 1.1.1.127). Catalysed by 2-dehydro-3-deoxy-D-gluconate 5-dehydrogenase: kduD (U0041_20120).
- dTTP <=> dTMP. dTTP + H2O <=> dTMP + Diphosphate (R11323, EC 3.6.1.9). Catalysed by nucleoside triphosphate diphosphatase: mazG.
- 7,8-Diaminononanoate <=> 8-Amino-7-(carboxyamino)nonanoate. 7,8-Diaminononanoate + CO2 <=> 8-Amino-7-(carboxyamino)nonanoate (R12933, EC 6.3.3.3). Catalysed by dethiobiotin synthetase: bioD.
- 3-Hydroxypimeloyl-CoA <=> 3-Oxopimeloyl-CoA. 3-Hydroxypimeloyl-CoA + NAD+ <=> 3-Oxopimeloyl-CoA + NADH + H+ (R05305, EC 1.1.1.35). Catalysed by 3-hydroxyacyl-CoA dehydrogenase: U0041_20435.
- 3-Oxopimeloyl-CoA <=> Glutaryl-CoA. 3-Oxopimeloyl-CoA + CoA <=> Glutaryl-CoA + Acetyl-CoA (R05586, EC 2.3.1.16). Catalysed by acetyl-CoA acyltransferase: U0041_06245.
- Urea-1-carboxylate <=> CO2. Urea-1-carboxylate + H2O <=> 2 CO2 + 2 Ammonia (R00005, EC 3.5.1.54). Catalysed by allophanate hydrolase: atzF (U0041_20495).
- Starch <=> Dextrin. Starch <=> Dextrin + Maltose (R02112, EC 3.2.1.1). Catalysed by alpha-amylase: amyA (U0041_12830).
- Maltodextrin <=> Maltose. Maltodextrin + H2O <=> Maltose (R11262, EC 3.2.1.1). Catalysed by alpha-amylase: amyA.
- Maltose <=> D-Glucose. Maltose + H2O <=> 2 D-Glucose (R00028, EC 3.2.1.20). Catalysed by alpha-glucosidase: U0041_06210, U0041_07750, U0041_11185.
- Tetrahydrobiopterin <=> 4a-Hydroxytetrahydrobiopterin. L-Phenylalanine + Tetrahydrobiopterin + Oxygen <=> L-Tyrosine + 4a-Hydroxytetrahydrobiopterin (R07211, EC 1.14.16.1). Catalysed by phenylalanine-4-hydroxylase: phhA.
- Naringenin <=> Naringenin 7-O-beta-D-glucoside. Naringenin 7-O-beta-D-glucoside + H2O <=> Naringenin + beta-D-Glucose (R13081, EC 3.2.1.21). Catalysed by beta-glucosidase: U0041_11245; beta-glucosidase: U0041_04420.
- Tyramine <=> 4-Hydroxyphenylacetaldehyde. Tyramine + H2O + Oxygen <=> 4-Hydroxyphenylacetaldehyde + Ammonia + Hydrogen peroxide (R02382, EC 1.4.3.-). Catalysed by tyramine oxidase subunit A: U0041_09310.
- 3,4-Dihydroanhydrorhodovibrin <=> 3',4'-Dihydrorhodovibrin. 3,4-Dihydroanhydrorhodovibrin + H2O <=> 3',4'-Dihydrorhodovibrin (R07528, EC 4.2.1.131). Catalysed by carotenoid 1,2-hydratase: U0041_19220.
- (S)-4-Hydroxymandelonitrile <=> Dhurrin. Dhurrin + H2O <=> (S)-4-Hydroxymandelonitrile + beta-D-Glucose (R10035, EC 3.2.1.21). Catalysed by beta-glucosidase: U0041_11245; beta-glucosidase: U0041_04420.
- 3-Dehydrosphinganine <=> Oxidized ceramide. 3-Dehydrosphinganine + Acyl-CoA <=> Oxidized ceramide + CoA (R13552, EC 2.3.1.-). Catalysed by bacterial ceramide synthase: U0041_00925.
- S-Formylglutathione <=> Formate. S-Formylglutathione + H2O <=> Formate + Glutathione (R00527, EC 3.1.2.12). Catalysed by S-formylglutathione hydrolase: fghA (U0041_17220).
- Molybdoenzyme molybdenum cofactor <=> Cytidylyl molybdenum cofactor. Molybdoenzyme molybdenum cofactor + CTP <=> Cytidylyl molybdenum cofactor + Diphosphate (R11582, EC 2.7.7.76). Catalysed by molybdenum cofactor cytidylyltransferase: U0041_18000.
- Dopamine <=> 3,4-Dihydroxyphenylacetaldehyde. Dopamine + H2O + Oxygen <=> 3,4-Dihydroxyphenylacetaldehyde + Ammonia + Hydrogen peroxide (R04300, EC 1.4.3.-). Catalysed by tyramine oxidase subunit A: U0041_09310.
- Propanoate <=> Propanoyl-CoA. ATP + Propanoate + CoA <=> ADP + Orthophosphate + Propanoyl-CoA (R00920, EC 6.2.1.13). Catalysed by acetate---CoA ligase (ADP-forming): U0041_02870.
- Propanoate <=> Propanoyl-CoA. ATP + Propanoate + CoA <=> AMP + Diphosphate + Propanoyl-CoA (R00925, EC 6.2.1.1). Catalysed by acetyl-CoA synthetase: acs.
- Propanoate <=> Propanoyl phosphate. ATP + Propanoate <=> ADP + Propanoyl phosphate (R01353, EC 2.7.2.1). Catalysed by acetate kinase: U0041_21695.
- N-Carbamoylputrescine <=> Putrescine. N-Carbamoylputrescine + H2O <=> Putrescine + CO2 + Ammonia (R01152, EC 3.5.1.53). Catalysed by N-carbamoylputrescine amidase: aguB (U0041_05555), aguB (U0041_11285).
- 4-Aminobutyraldehyde <=> 4-Aminobutanoate. 4-Aminobutyraldehyde + NADP+ + H2O <=> 4-Aminobutanoate + NADPH + H+ (R01986, EC 1.2.1.3). Catalysed by aldehyde dehydrogenase (NAD+): U0041_07395.
- 4-Aminobutyraldehyde <=> 4-Aminobutanoate. 4-Aminobutyraldehyde + NAD+ + H2O <=> 4-Aminobutanoate + NADH + H+ (R02549, EC 1.2.1.3). Catalysed by aldehyde dehydrogenase (NAD+): U0041_07395.
- 3,4-Dihydroxymandelaldehyde <=> 3,4-Dihydroxyphenylethyleneglycol. 3,4-Dihydroxyphenylethyleneglycol + NAD+ <=> 3,4-Dihydroxymandelaldehyde + NADH + H+ (R04880, EC 1.1.1.1). Catalysed by alcohol dehydrogenase, propanol-preferring: adhP.
- L-Glutamate 5-semialdehyde <=> L-Glutamate. L-Glutamate 5-semialdehyde + NAD+ + H2O <=> L-Glutamate + NADH + H+ (R00245, EC 1.2.1.88). Catalysed by RHH-type transcriptional regulator, proline utilization regulon repressor / proline dehydrogenase / delta 1-pyrroline-5-carboxylate dehydrogenase: putA.
- Parapyruvate <=> Pyruvate. Parapyruvate <=> 2 Pyruvate (R00008, EC 4.1.3.17). Catalysed by 4-hydroxy-4-methyl-2-oxoglutarate aldolase: ligK (U0041_18320).
- sn-Glycerol 3-phosphate <=> Glycerol. ATP + Glycerol <=> ADP + sn-Glycerol 3-phosphate (R00847, EC 2.7.1.30). Catalysed by glycerol kinase: glpK (U0041_00625).
- sn-Glycerol 3-phosphate <=> 1-Acyl-sn-glycerol 3-phosphate. Acyl phosphate + sn-Glycerol 3-phosphate <=> 1-Acyl-sn-glycerol 3-phosphate + Orthophosphate (R12241, EC 2.3.1.275). Catalysed by acyl phosphate:glycerol-3-phosphate acyltransferase: plsY (U0041_12560).
- N-Acetyl-D-glucosamine 6-phosphate <=> D-Glucosamine 6-phosphate. N-Acetyl-D-glucosamine 6-phosphate + H2O <=> D-Glucosamine 6-phosphate + Acetate (R02059, EC 3.5.1.25). Catalysed by N-acetylglucosamine-6-phosphate deacetylase: nagA (U0041_20330).
- CDP-diacylglycerol <=> Phosphatidylglycerophosphate. CDP-diacylglycerol + sn-Glycerol 3-phosphate <=> CMP + Phosphatidylglycerophosphate (R01801, EC 2.7.8.5). Catalysed by CDP-diacylglycerol---glycerol-3-phosphate 3-phosphatidyltransferase: pgsA (U0041_15960).
- D-Glucose 6-phosphate <=> D-Fructose 6-phosphate (R00771, EC 5.3.1.9). Catalysed by glucose-6-phosphate isomerase: pgi.
- D-Glucose 6-phosphate <=> 1D-myo-Inositol 3-phosphate (R07324, EC 5.5.1.4). Catalysed by myo-inositol-1-phosphate synthase: U0041_03645.
- Glutathione <=> Cys-Gly. Glutathione + H2O <=> Cys-Gly + L-Glutamate (R00494, EC 3.4.19.13). Catalysed by gamma-glutamyltranspeptidase / glutathione hydrolase: ggt (U0041_02515).
- Cys-Gly <=> Glycine + L-Cysteine. Cys-Gly + H2O <=> L-Cysteine + Glycine (R00899, EC 3.4.11.2). Catalysed by aminopeptidase N: pepN (U0041_01130).
- Glutathione <=> (5-L-Glutamyl)-L-amino acid. Glutathione + L-Amino acid <=> Cys-Gly + (5-L-Glutamyl)-L-amino acid (R01262, EC 2.3.2.2). Catalysed by gamma-glutamyltranspeptidase / glutathione hydrolase: ggt.
- R-S-Glutathione <=> R-S-Cysteinylglycine. R-S-Glutathione + H2O <=> R-S-Cysteinylglycine + L-Glutamate (R03916, EC 2.3.2.2). Catalysed by gamma-glutamyltranspeptidase / glutathione hydrolase: ggt.
- R-S-Cysteinylglycine <=> S-Substituted L-cysteine. R-S-Cysteinylglycine + H2O <=> S-Substituted L-cysteine + Glycine (R04951, EC 3.4.11.2). Catalysed by aminopeptidase N: pepN.
- Glutathione disulfide <=> Glutathione. 2 Glutathione + NADP+ <=> Glutathione disulfide + NADPH + H+ (R00115, EC 1.8.1.7). Catalysed by glutathione reductase (NADPH): gorA (U0041_12510).
- L-Fucono-1,5-lactone <=> L-Fuconate. L-Fucono-1,5-lactone + H2O <=> L-Fuconate (R10689, EC 3.1.1.120). Catalysed by L-fucono-1,5-lactonase: U0041_06955.
- Peptide <=> L-Proline. Peptide + H2O <=> L-Proline + Peptide (R00135, EC 3.4.11.5). Catalysed by proline iminopeptidase: pip (U0041_19645).
- 4-Carboxy-4-hydroxy-2-oxoadipate <=> Oxaloacetate. 4-Carboxy-4-hydroxy-2-oxoadipate <=> Oxaloacetate + Pyruvate (R00350, EC 4.1.3.17). Catalysed by 4-hydroxy-4-methyl-2-oxoglutarate aldolase: ligK.
- 4-Hydroxy-2-oxoglutarate <=> Glyoxylate. 4-Hydroxy-2-oxoglutarate <=> Pyruvate + Glyoxylate (R00470, EC 4.1.3.42). Catalysed by 2-dehydro-3-deoxyphosphogluconate aldolase / (4S)-4-hydroxy-2-oxoglutarate aldolase: eda.
- L-Asparagine <=> L-Aspartate. ATP + L-Aspartate + L-Glutamine + H2O <=> AMP + Diphosphate + L-Asparagine + L-Glutamate (R00578, EC 6.3.5.4). Catalysed by asparagine synthase (glutamine-hydrolysing): U0041_14490.
- ITP <=> IMP. ITP + H2O <=> IMP + Diphosphate (R00720, EC 3.6.1.66). Catalysed by XTP/dITP diphosphohydrolase: rdgB; nucleoside triphosphate diphosphatase: mazG.
- ITP <=> IDP. ATP + IDP <=> ADP + ITP (R00722, EC 2.7.4.6). Catalysed by nucleoside-diphosphate kinase: ndk.
- Ethanol <=> Acetaldehyde. Ethanol + NAD+ <=> Acetaldehyde + NADH + H+ (R00754, EC 1.1.1.1). Catalysed by alcohol dehydrogenase, propanol-preferring: adhP.
- Acyl-[acyl-carrier protein] <=> trans-2,3-Dehydroacyl-[acyl-carrier protein]. Acyl-[acyl-carrier protein] + NADP+ <=> trans-2,3-Dehydroacyl-[acyl-carrier protein] + NADPH + H+ (R01404, EC 1.3.1.10). Catalysed by enoyl-[acyl-carrier protein] reductase I: fabI.
- Cob(I)alamin <=> Cobamide coenzyme. ATP + Cob(I)alamin <=> Triphosphate + Cobamide coenzyme (R01492, EC 2.5.1.17). Catalysed by cob(I)alamin adenosyltransferase: cobO.
- Imidazole-4-acetaldehyde <=> Imidazole-4-acetate. Imidazole-4-acetaldehyde + NAD+ + H2O <=> Imidazole-4-acetate + NADH + H+ (R04065, EC 1.2.1.3). Catalysed by aldehyde dehydrogenase (NAD+): U0041_07395.
- Nicotinamide D-ribonucleotide <=> NAD+. NAD+ + H2O <=> AMP + Nicotinamide D-ribonucleotide (R00103, EC 3.6.1.22, 3.6.1.9). Catalysed by NAD+ diphosphatase: nudC; nucleoside triphosphate diphosphatase: mazG.
- L-Rhamnose <=> L-Rhamnulose (R02437, EC 5.3.1.14). Catalysed by L-rhamnose isomerase / sugar isomerase: rhaI (U0041_12885).
- beta-D-Fructose 6-phosphate <=> alpha-D-Glucose 6-phosphate. alpha-D-Glucose 6-phosphate <=> beta-D-Fructose 6-phosphate (R02740, EC 5.3.1.9). Catalysed by glucose-6-phosphate isomerase: pgi.
- (3R)-3-Hydroxyacyl-[acyl-carrier protein] <=> trans-2,3-Dehydroacyl-[acyl-carrier protein]. (3R)-3-Hydroxyacyl-[acyl-carrier protein] <=> trans-2,3-Dehydroacyl-[acyl-carrier protein] + H2O (R10208, EC 4.2.1.59). Catalysed by 3-hydroxyacyl-[acyl-carrier-protein] dehydratase: fabZ.
- UDP-N-acetylmuramoyl-L-alanine <=> UDP-N-acetylmuramoyl-L-alanyl-D-glutamate. ATP + UDP-N-acetylmuramoyl-L-alanine + D-Glutamate <=> ADP + Orthophosphate + UDP-N-acetylmuramoyl-L-alanyl-D-glutamate (R02783, EC 6.3.2.9). Catalysed by UDP-N-acetylmuramoylalanine--D-glutamate ligase: murD (U0041_07520).
- UDP-N-acetylmuramoyl-L-alanyl-gamma-D-glutamyl-L-lysine <=> UDPMurNAc(oyl-L-Ala-D-gamma-Glu-L-Lys-D-Ala-D-Ala). ATP + UDP-N-acetylmuramoyl-L-alanyl-gamma-D-glutamyl-L-lysine + D-Alanyl-D-alanine <=> ADP + Orthophosphate + UDPMurNAc(oyl-L-Ala-D-gamma-Glu-L-Lys-D-Ala-D-Ala) (R04573, EC 6.3.2.10). Catalysed by UDP-N-acetylmuramoyl-tripeptide--D-alanyl-D-alanine ligase: murF.
- UDPMurNAc(oyl-L-Ala-D-gamma-Glu-L-Lys-D-Ala-D-Ala) <=> MurAc(oyl-L-Ala-D-gamma-Glu-L-Lys-D-Ala-D-Ala)-diphospho-undecaprenol. UDPMurNAc(oyl-L-Ala-D-gamma-Glu-L-Lys-D-Ala-D-Ala) + di-trans,poly-cis-Undecaprenyl phosphate <=> UMP + MurAc(oyl-L-Ala-D-gamma-Glu-L-Lys-D-Ala-D-Ala)-diphospho-undecaprenol (R05629, EC 2.7.8.13). Catalysed by phospho-N-acetylmuramoyl-pentapeptide-transferase: mraY.
- MurAc(oyl-L-Ala-D-gamma-Glu-L-Lys-D-Ala-D-Ala)-diphospho-undecaprenol <=> Undecaprenyl-diphospho-N-acetylmuramoyl-(N-acetylglucosamine)-L-alanyl-gamma-D-glutamyl-L-lysyl-D-alanyl-D-alanine. MurAc(oyl-L-Ala-D-gamma-Glu-L-Lys-D-Ala-D-Ala)-diphospho-undecaprenol + UDP-N-acetyl-alpha-D-glucosamine <=> Undecaprenyl-diphospho-N-acetylmuramoyl-(N-acetylglucosamine)-L-alanyl-gamma-D-glutamyl-L-lysyl-D-alanyl-D-alanine + UDP (R05662, EC 2.4.1.227). Catalysed by UDP-N-acetylglucosamine--N-acetylmuramyl-(pentapeptide) pyrophosphoryl-undecaprenol N-acetylglucosamine transferase: murG.
- XTP <=> Xanthosine 5'-phosphate. XTP + H2O <=> Xanthosine 5'-phosphate + Diphosphate (R02720, EC 3.6.1.66). Catalysed by XTP/dITP diphosphohydrolase: rdgB.
- 4-Trimethylammoniobutanal <=> 4-Trimethylammoniobutanoate. 4-Trimethylammoniobutanal + NAD+ + H2O <=> 4-Trimethylammoniobutanoate + NADH + H+ (R03283, EC 1.2.1.3). Catalysed by aldehyde dehydrogenase (NAD+): U0041_07395.
- Carbamate <=> Carbamoyl phosphate. ATP + Carbamate <=> ADP + Carbamoyl phosphate (R01395, EC 6.3.5.5). Catalysed by carbamoyl-phosphate synthase large subunit: carB; carbamoyl-phosphate synthase small subunit: carA.
- D-Allose 6-phosphate <=> D-Allulose 6-phosphate (R09030, EC 5.3.1.6). Catalysed by ribose 5-phosphate isomerase B: rpiB.
- Phylloquinone <=> Phylloquinol. Phylloquinone + NADH + H+ <=> Phylloquinol + NAD+ (R03816, EC 1.6.5.2). Catalysed by NAD(P)H dehydrogenase (quinone): wrbA.
- Glutaminyl-tRNA <=> L-Glutamyl-tRNA(Gln). Glutaminyl-tRNA + L-Glutamate + Orthophosphate + ADP <=> L-Glutamyl-tRNA(Gln) + L-Glutamine + ATP + H2O (R03905, EC 6.3.5.7). Catalysed by aspartyl-tRNA(Asn)/glutamyl-tRNA(Gln) amidotransferase subunit A: U0041_11895; aspartyl-tRNA(Asn)/glutamyl-tRNA(Gln) amidotransferase subunit B: gatB (U0041_17005); aspartyl-tRNA(Asn)/glutamyl-tRNA(Gln) amidotransferase subunit C: gatC (U0041_17015).
- 5-Hydroxyindoleacetaldehyde <=> 5-Hydroxyindoleacetate. 5-Hydroxyindoleacetaldehyde + NAD+ + H2O <=> 5-Hydroxyindoleacetate + H+ + NADH (R04903, EC 1.2.1.3). Catalysed by aldehyde dehydrogenase (NAD+): U0041_07395.
- L-Selenocystathionine <=> Selenohomocysteine. L-Selenocystathionine + H2O <=> Selenohomocysteine + Ammonia + Pyruvate (R04941, EC 4.4.1.13). Catalysed by cysteine-S-conjugate beta-lyase: metC.
- L-Selenomethionine <=> Selenomethionyl-tRNA(Met). ATP + L-Selenomethionine + tRNA(Met) <=> AMP + Diphosphate + Selenomethionyl-tRNA(Met) (R04773, EC 6.1.1.10). Catalysed by methionyl-tRNA synthetase: metG (U0041_11735).
- trans-3-Chloroacrylic acid <=> trans-3-Chloroallyl aldehyde. trans-3-Chloroallyl aldehyde + H2O <=> trans-3-Chloroacrylic acid + 2 H+ (R05237, EC 1.2.1.3). Catalysed by aldehyde dehydrogenase (NAD+): U0041_07395.
- trans-3-Chloroallyl aldehyde <=> trans-3-Chloro-2-propene-1-ol. trans-3-Chloro-2-propene-1-ol + NAD+ <=> trans-3-Chloroallyl aldehyde + NADH + H+ (R05233, EC 1.1.1.1). Catalysed by alcohol dehydrogenase, propanol-preferring: adhP.
- cis-3-Chloroacrylic acid <=> cis-3-Chloroallyl aldehyde. cis-3-Chloroallyl aldehyde + H2O <=> cis-3-Chloroacrylic acid + 2 H+ (R05238, EC 1.2.1.3). Catalysed by aldehyde dehydrogenase (NAD+): U0041_07395.
- cis-3-Chloroallyl aldehyde <=> cis-3-Chloro-2-propene-1-ol. cis-3-Chloro-2-propene-1-ol + NAD+ <=> cis-3-Chloroallyl aldehyde + NADH + H+ (R05234, EC 1.1.1.1). Catalysed by alcohol dehydrogenase, propanol-preferring: adhP.
- Chloroacetic acid <=> Chloroacetaldehyde. Chloroacetaldehyde + NAD+ + H2O <=> Chloroacetic acid + NADH + H+ (R05286, EC 1.2.1.3). Catalysed by aldehyde dehydrogenase (NAD+): U0041_07395.
- 2-Chloromaleylacetate <=> 2-Maleylacetate. 2-Chloromaleylacetate + NADH <=> 2-Maleylacetate + NAD+ + Cl- (R05355, EC 1.3.1.32). Catalysed by maleylacetate reductase: U0041_15815.
- Cobalt-precorrin 3 <=> Cobalt-precorrin 4. Cobalt-precorrin 3 + S-Adenosyl-L-methionine <=> Cobalt-precorrin 4 + S-Adenosyl-L-homocysteine (R05809, EC 2.1.1.131). Catalysed by precorrin-3B C17-methyltransferase / cobalt-factor III methyltransferase: cobJ.
- Chlorophyll b <=> Chlorophyllide b. Chlorophyllide b + Phytyl diphosphate <=> Chlorophyll b + Diphosphate (R09067, EC 2.5.1.62). Catalysed by chlorophyll/bacteriochlorophyll a synthase: chlG.
- 1D-chiro-Inositol <=> 1-Keto-D-chiro-inositol. 1D-chiro-Inositol + NAD+ <=> 1-Keto-D-chiro-inositol + NADH + H+ (R09951, EC 1.1.1.369). Catalysed by myo-inositol 2-dehydrogenase / D-chiro-inositol 1-dehydrogenase: iolG.
- Linamarin <=> Acetone cyanohydrin. Linamarin + H2O <=> Acetone cyanohydrin + beta-D-Glucose (R10040, EC 3.2.1.21). Catalysed by beta-glucosidase: U0041_11245; beta-glucosidase: U0041_04420.
- (S)-2-Aminobutanoate <=> 2-Oxobutanoate. (S)-2-Aminobutanoate + 2-Oxoglutarate <=> 2-Oxobutanoate + L-Glutamate (R10991, EC 2.6.1.42). Catalysed by branched-chain amino acid aminotransferase: U0041_06635.
- gamma-L-Glutamyl-L-2-aminobutyrate <=> Ophthalmate. ATP + gamma-L-Glutamyl-L-2-aminobutyrate + Glycine <=> ADP + Orthophosphate + Ophthalmate (R10994, EC 6.3.2.3). Catalysed by glutathione synthase: gshB.
- Acyl-[acyl-carrier protein] <=> Acyl phosphate. Acyl-[acyl-carrier protein] + Orthophosphate <=> Acyl phosphate + Acyl-carrier protein (R12240, EC 2.3.1.274). Catalysed by phosphate acyltransferase: plsX (U0041_14685).
- Daidzin <=> Daidzein. Daidzin + H2O <=> Daidzein + beta-D-Glucose (R13051, EC 3.2.1.21). Catalysed by beta-glucosidase: U0041_11245; beta-glucosidase: U0041_04420.
- Acyl-[acyl-carrier protein] + Malonyl-[acyl-carrier protein] <=> 3-Oxoacyl-[acyl-carrier protein] + CO2 + Acyl-carrier protein (R02768, EC 2.3.1.179). Catalysed by 3-oxoacyl-[acyl-carrier-protein] synthase II: fabF.

Other genes on the map
- ccoN (U0041_08570): cytochrome c oxidase cbb3-type subunit I [K00404; EC 7.1.1.9]
- ccoO (U0041_08575): cytochrome c oxidase cbb3-type subunit II [K00405]
- ccoP (U0041_08585): cytochrome c oxidase cbb3-type subunit III [K00406]
- petA (U0041_02890): ubiquinol-cytochrome c reductase iron-sulfur subunit [K00411; EC 7.1.1.8]
- U0041_02885: cytochrome b N-terminal domain-containing protein [K00412]
- cydX (U0041_18830): cytochrome bd-I ubiquinol oxidase subunit X [K00424; EC 7.1.1.7]
- cydX (U0041_19370): cytochrome bd-I ubiquinol oxidase subunit X [K00424; EC 7.1.1.7]
- U0041_21730: F0F1 ATP synthase subunit A [K02108]
- U0041_15110: ATPase [K02109]
- U0041_21735: F0F1 ATP synthase subunit C [K02110]
- atpD (U0041_14770): F-type H+/Na+-transporting ATPase subunit beta [K02112; EC 7.1.2.2, 7.2.2.1]
- atpD (U0041_21710): F-type H+/Na+-transporting ATPase subunit beta [K02112; EC 7.1.2.2, 7.2.2.1]
- U0041_21750: FoF1 ATP synthase subunit gamma [K02115]
- ctaD (U0041_04615): cytochrome c oxidase subunit I [K02274; EC 7.1.1.9]
- coxB (U0041_04610): cytochrome c oxidase subunit II [K02275; EC 7.1.1.9]
- cyoC (U0041_11935): cytochrome o ubiquinol oxidase subunit III [K02299]
- cyoD (U0041_11940): cytochrome o ubiquinol oxidase subunit IV [K02300]
- mtgA (U0041_03495): peptidoglycan glycosyltransferase [K03814; EC 2.4.99.28]
- U0041_14435: transglycosylase domain-containing protein [K05366; EC 2.4.99.28, 3.4.16.4]
- mrdA (U0041_13940): penicillin-binding protein 2 [K05515; EC 3.4.16.4]
- U0041_00875: cytochrome c family protein [K08738]
- U0041_05590: c-type cytochrome [K08738]

Modules complete in this genome
- Valine/isoleucine biosynthesis, pyruvate => valine / 2-oxobutanoate => isoleucine (M00019)
- Cysteine biosynthesis, serine => cysteine (M00021)
- Shikimate pathway, phosphoenolpyruvate + erythrose-4P => chorismate (M00022)
- Tryptophan biosynthesis, chorismate => tryptophan (M00023)
- Phenylalanine biosynthesis, chorismate => phenylpyruvate => phenylalanine (M00024)
- Histidine biosynthesis, PRPP => histidine (M00026)
- Ornithine biosynthesis, glutamate => ornithine (M00028)
- De novo purine biosynthesis, PRPP + glutamine => IMP (M00048)
- Adenine ribonucleotide biosynthesis, IMP => ADP,ATP (M00049)
- Cytochrome c oxidase, cbb3-type (M00156)
- beta-Oxidation, acyl-CoA synthesis (M00086)
- Cytochrome bd ubiquinol oxidase (M00153)
- Histidine degradation, histidine => N-formiminoglutamate => glutamate (M00045)
- NADH:quinone oxidoreductase, prokaryotes (M00144)
- Succinate dehydrogenase, prokaryotes (M00149)
- Citrate cycle, first carbon oxidation, oxaloacetate => 2-oxoglutarate (M00010)
- Citrate cycle, second carbon oxidation, 2-oxoglutarate => oxaloacetate (M00011)
- Glyoxylate cycle (M00012)
- Glycolysis, core module involving three-carbon compounds (M00002)
- Gluconeogenesis, oxaloacetate => fructose-6P (M00003)
- Pentose phosphate pathway, non-oxidative phase, fructose-6P => ribose-5P (M00007)
- Entner-Doudoroff pathway, glucose-6P => glyceraldehyde-3P + pyruvate (M00008)
- Proline biosynthesis, glutamate => proline (M00015)
- Lysine biosynthesis, succinyl-DAP pathway, aspartate => lysine (M00016)
- Coenzyme A biosynthesis, pantothenate => CoA (M00120)
- Cobalamin biosynthesis, cobyrinate a,c-diamide => cobalamin (M00122)
- Biotin biosynthesis, pimeloyl-ACP/CoA => biotin (M00123)
- Cytochrome bc1 complex respiratory unit (M00151)
- Cytochrome c oxidase, prokaryotes (M00155)
- UDP-Glc biosynthesis, Glc => UDP-Glc (M00549)
- Cytochrome o ubiquinol oxidase (M00417)
- Assimilatory nitrate reduction, nitrate => ammonia (M00531)
- Catechol ortho-cleavage, catechol => 3-oxoadipate (M00568)
- Isoleucine biosynthesis, threonine => 2-oxobutanoate => isoleucine (M00570)
- F-type ATPase, prokaryotes and chloroplasts (M00157)
- Phosphate acetyltransferase-acetate kinase pathway, acetyl-CoA => acetate (M00579)
- Leucine biosynthesis, 2-oxoisovalerate => 2-oxoisocaproate (M00432)
- Fatty acid biosynthesis, elongation (M00083)
- beta-Oxidation (M00087)
- CAM (Crassulacean acid metabolism), light (M00169)
- dTDP-L-Rha biosynthesis, Glc-1P => dTDP-L-Rha (M00793)
- Glycogen biosynthesis, glucose-1P => glycogen/starch (M00854)
- Lipoic acid biosynthesis, plants and bacteria, octanoyl-ACP => dihydrolipoyl-E2/H (M00881)
- Pyrimidine deoxyribonucleotide biosynthesis, UDP => dTTP (M00938)
- Proline degradation, proline => glutamate (M00970)
- UDP-GlcNAc biosynthesis, prokaryotes, Fru-6P => UDP-GlcNAc (M00909)
- UDP-MurNAc biosynthesis, Fru-6P => UDP-MurNAc (M00995)
- Spirilloxanthin biosynthesis, bacteria, lycopene => spirilloxanthin (M01039)
- UDP-GlcA/GalA biosynthesis, UDP-Glc => UDP-GlcA => UDP-GalA (M00999)
- UDP-ManNAcA biosynthesis, UDP-GlcNAc => UDP-ManNAcA (M01014)
- Zeaxanthin biosynthesis, lycopene => beta-carotene => zeaxanthin (M01045)
